EMBL GEMs Dolosigranulum pigrum ATCC 51524: Methionine Metabolism
Organism: Dolosigranulum pigrum ATCC 51524
17 reactions and 7 genes.
The model file names no subsystems; reactions are grouped by the subsystem or pathway that their identifiers have in BiGG, VMH, KEGG or MetaCyc, so a group may be only a fragment of its pathway.

reaction | equation | compartment | EC | gene rule | PMID
Homoserine O trans acetylase | Acetyl-CoA + L-Homoserine ⇌ CoA + O Acetyl L homoserine | cytosol | 2.3.1.31 | WP_004635130.1 or WP_004635131.1 | -
O acetylhomoserine  thiol  lyase | Hydrogen sulfide + O Acetyl L homoserine → Acetate + H+ + L-Homocysteine | cytosol | 2.5.1.49 | WP_004635131.1 | -
Adenosylhomocysteinase | S-Adenosyl-L-homocysteine + H2O ⇌ Adenosine + L-Homocysteine | cytosol | 3.3.1.1 | - | -
Homocysteine S-methyltransferase | S-Adenosyl-L-methionine + L-Homocysteine → S-Adenosyl-L-homocysteine + H+ + L-Methionine | cytosol | 2.1.1.10 | - | -
S-adenosylhomocysteine nucleosidase | S-Adenosyl-L-homocysteine + H2O → Adenine + S-Ribosyl-L-homocysteine | cytosol | 3.2.2.9 | ACIR0A_RS09180 | -
S-ribosylhomocysteine cleavage enzyme | S-Ribosyl-L-homocysteine → 4,5-dihydroxy-2,3-pentanedione + L-Homocysteine | cytosol | 4.4.1.21 | WP_004635129.1 | -
4,5-dihydroxy-2,3-pentanedione cyclization (spontaneous) | 4,5-dihydroxy-2,3-pentanedione → H2O + 4-hydroxy-5-methyl-3(2H)-furanone | cytosol | - | none (spontaneous) | -
Methionine synthase | 5-Methyltetrahydrofolate + L-Homocysteine → H+ + L-Methionine + 5,6,7,8-Tetrahydrofolate | cytosol | 2.1.1.13 | WP_004634639.1 | -
Methionine adenosyltransferase | ATP + H2O + L-Methionine → S-Adenosyl-L-methionine + Phosphate + Diphosphate | cytosol | 2.5.1.6 | WP_004636640.1 | -
Cytosine 5 methyltransferase | S-Adenosyl-L-methionine + Cytosine ⇌ S-Adenosyl-L-homocysteine + H+ + 5-Methylcytosine | cytosol | 2.1.1.37 | - | -
Methionine oxidation (spontaneous) | Hydrogen peroxide + L-Methionine → H2O + L-Methionine Sulfoxide | cytosol | - | none (spontaneous) | -
L-methionine-S-oxide reductase | L-Methionine Sulfoxide + Reduced thioredoxin → H2O + L-Methionine + Oxidized thioredoxin | cytosol | 1.8.4.14 | WP_004636610.1 | -
Methionine oxidation 2 (spontaneous) | Hydrogen peroxide + L-Methionine → H2O + L-methionine-R-sulfoxide | cytosol | - | none (spontaneous) | -
L-methionine-R-sulfoxide reductase | L-methionine-R-sulfoxide + Reduced thioredoxin → H2O + L-Methionine + Oxidized thioredoxin | cytosol | 1.8.4.14 | WP_004636610.1 | -
METS | 5-Methyltetrahydrofolate + L-Homocysteine → L-Methionine + 5,6,7,8-Tetrahydrofolate | cytosol | 2.1.1.13 | WP_004634639.1 | -
Homoserine O-succinyltransferase | L-Homoserine + Succinyl-CoA → CoA + O-Succinyl-L-homoserine | cytosol | 2.3.1.46 | - | -
O-succinylhomoserine lyase (H2S) | Hydrogen sulfide + O-Succinyl-L-homoserine → H+ + L-Homocysteine + Succinate | cytosol | 2.5.1.48 | WP_004635131.1 | -